MetaCyc:gamma-glutamyl cycle in an organism or community that the file does not name
Subsystem of Model Exported from COBRA Toolbox (emilpaulitz/PCM), a genome-scale metabolic model of an organism or community that the file does not name. It holds 3 reactions and 2 genes.

1. 5-oxo-L-proline amidohydrolase (ATP-hydrolysing)
   2 H2O, water + Adenosine 5-triphosphate + 5-Oxoproline -> Adenosine 5-diphosphate + Orthophosphate + Glutamate + 2 H+, proton  (chloroplast)
   Note: Evidence and GPR from Uniprot or BRENDA

2. L-cysteinylglycine dipeptidase
   H2O, water + Cys-Gly -> Glycine + Cysteine  (chloroplast)
   Genes: ATSus_1_4G38150
   Note: Imported from aragem model, gpr from Uniprot

3. L-cysteinylglycine dipeptidase
   H2O, water + Cys-Gly -> Glycine + Cysteine  (chloroplast)
   Genes: ATSus_1_4G38160
   Note: Imported from aragem model, gpr from Uniprot